863372.38 (emmamglass/ProbioticsAndWomensHealth): Glycine, serine and threonine metabolism
Organism: Herbaspirillum huttiense
31 reactions and 58 genes.
The model file names no subsystems; reactions are grouped by the subsystem or pathway that their identifiers have in BiGG, VMH, KEGG or MetaCyc, so a group may be only a fragment of its pathway.
Gene identifiers with a prefix, such as hhf:E2K99_06250, appear to be sequence matches in KEGG and can belong to other species.

1. Rxn0-5234.M.Chlamyexp.L-Allo-Threonine, EC 4.1.2.48, 4.1.2.49, 4.1.2.5
   L-Allothreonine ⇌ Glycine + Acetaldehyde  (cytosol)
   Genes: hhf:E2K99_06250

2. Threonine Aldolase, EC 4.1.2.5
   L-Threonine ⇌ Glycine + Acetaldehyde  (cytosol)
   Genes: hhf:E2K99_06250

3. 5,10-Methylenetetrahydrofolate:glycine hydroxymethyltransferase, EC 2.1.2.1
   L-Serine + Tetrahydrofolate ⇌ H2O + Glycine + 5-10-Methylenetetrahydrofolate  (cytosol)
   Genes: rgl:CS053_14505 or hhf:E2K99_05965 or aji:C0Z10_10315

4. S-Aminomethyldihydrolipoylprotein:(6S)-Tetrahydrofolate Aminomethyltransferase (Ammonia-Forming), EC 2.1.2.10
   S-Aminomethyldihydrolipoylprotein + Tetrahydrofolate ⇌ 5-10-Methylenetetrahydrofolate + Dihydrolipolprotein + NH3  (cytosol)
   Genes: let:O77CONTIG1_04437 or age:AA314_08926 or lne:FZC33_26180

5. dihydrolipoylprotein:NAD+ oxidoreductase, EC 1.8.1.4
   NAD + Dihydrolipolprotein ⇌ Lipoylprotein + NADH + H+  (cytosol)
   Genes: hhf:E2K99_15260 or hhf:E2K99_07365

6. Phosphoglycerate Dehydrogenase, EC 1.1.1.95
   NAD + 3-Phosphoglycerate ⇌ 3-Phosphonooxypyruvate + NADH + H+  (cytosol)
   Genes: boh:AKI39_06385 or hhf:E2K99_22255 or hhf:E2K99_23445 or hhf:E2K99_17310 or rso:RSp0505

7. 3Php Transaminase, EC 2.6.1.52
   phosphoserine + 2-Oxoglutarate ⇌ L-Glutamate + 3-Phosphonooxypyruvate  (cytosol)
   Genes: hhf:E2K99_18795

8. Aminoacetone:Oxygen Oxidoreductase(Deaminating), EC 1.4.3.21, 1.4.3.4
   Aminoacetone + H2O + O2 → 2-Oxopropanal + NH3 + H2O2  (cytosol)
   Genes: sxi:SXIM_49010 or hhf:E2K99_14770

9. D-Glycerate Dehydrogenase, EC 1.1.1.79, 1.1.1.81
   NADP + Glycerate ⇌ NADPH + H+ + Hydroxypyruvate  (cytosol)
   Genes: hhf:E2K99_05400 or hhf:E2K99_08205 or hhf:E2K99_07580 or hhf:E2K99_01895 or hhf:E2K99_13205 or hhf:E2K99_15060 or hhf:E2K99_19745

10. D-Glycerate Dehydrogenase, EC 1.1.1.26, 1.1.1.29, 1.1.1.81
   NAD + Glycerate ⇌ NADH + H+ + Hydroxypyruvate  (cytosol)
   Genes: hhf:E2K99_05400 or hhf:E2K99_08205 or hhf:E2K99_07580 or hhf:E2K99_01895 or fia:NA23_03610 or hhf:E2K99_13205 or hhf:E2K99_15060 or hhf:E2K99_19745

11. D-Serine Ammonia-Lyase, EC 4.3.1.18
   D-Serine → NH3 + Pyruvate  (cytosol)
   Genes: hhf:E2K99_08840 or hhf:E2K99_23210 or izh:FEM41_04480

12. choline,reduced-ferredoxin:oxygen oxidoreductase, EC 1.14.15.7
   O2 + 2 H+ + Choline + 2 Reducedferredoxin ⇌ 2 H2O + Betaine aldehyde + 2 Oxidizedferredoxin  (cytosol)
   Genes: hhf:E2K99_19605

13. Betaine-Aldehyde Dehydrogenase, EC 1.2.1.8
   Betaine aldehyde + H2O + NAD ⇌ BET + NADH + 2 H+  (cytosol)
   Genes: hhf:E2K99_23305

14. P-Cumic Alcohol:Nadp+ Oxidoreductase, EC 1.2.1.8
   H2O + NADP + Betaine aldehyde ⇌ NADPH + 2 H+ + BET  (cytosol)
   Genes: hhf:E2K99_23305

15. ATP:L-homoserine O-phosphotransferase, EC 2.7.1.39
   ATP + L-Homoserine → O-Phospho-L-homoserine + ADP + H+  (cytosol)
   Genes: hhf:E2K99_02545 or bgx:ESN35_08535

16. O-Phospho-L-homoserine phospho-lyase (adding water), EC 4.2.3.1, 4.2.99.2
   H2O + O-Phospho-L-homoserine → Phosphate + L-Threonine  (cytosol)
   Genes: hhf:E2K99_10950 or hhf:E2K99_06245 or cft:CFF04554_1068

17. L-serine dehydratase, EC 4.3.1.19
   L-Threonine → NH3 + 2-Oxobutyrate  (cytosol)
   Genes: hhf:E2K99_09160 or sus:Acid_7506 or hhf:E2K99_20070 or hhf:E2K99_00270

18. L-Threonine:NAD+ oxidoreductase, EC 1.1.1.103
   NAD + L-Threonine ⇌ L-2-Amino-acetoacetate + NADH + H+  (cytosol)
   Genes: abac:LuPra_03597

19. Creatine amidinohydrolase, EC 3.5.3.3
   Creatine + H2O → Urea + Sarcosine  (cytosol)
   Genes: sil:SPO3327 or djj:COP05_06865

20. SARCOX-RXN, EC 1.5.3.1
   Sarcosine + H2O + O2 → H2O2 + Glycine + Formaldehyde  (cytosol)
   Genes: hhf:E2K99_01930 or sus:Acid_1867 or bac:BamMC406_3536 or bme:BMEII0582

21. R09800, EC 3.5.4.44
   Ectoine + H2O ⇌ (2S)-2-acetamido-4-aminobutanoate  (cytosol)
   Genes: htq:FRZ44_35360

22. N2-acetyl-L-2,4-diaminobutanoate amidohydrolase, EC 3.5.1.-, 3.5.1.125
   (2S)-2-acetamido-4-aminobutanoate + H2O ⇌ L-2,4-Diaminobutyrate + Acetate  (cytosol)
   Genes: daa:AKL17_0185 or jas:FJQ89_08810

23. rxn07840, EC 1.14.11.-, 1.14.11.55
   O2 + 2-Oxoglutarate + Ectoine → 5-Hydroxyectoine + CO2 + Succinate  (cytosol)
   Genes: pbw:D172_009400

24. Homoserine Dehydrogenase, EC 1.1.1.3
   NAD + L-Homoserine ⇌ NADH + H+ + L-Aspartate4-semialdehyde  (cytosol)
   Genes: hhf:E2K99_10940

25. Aspartate-Semialdehyde Dehydrogenase, EC 1.2.1.11
   4-Phospho-L-aspartate + NADPH + H+ ⇌ L-Aspartate4-semialdehyde + NADP + Phosphate  (cytosol)
   Genes: hhf:E2K99_16970 or kci:CKCE_0405

26. Homoserine Dehydrogenase, EC 1.1.1.3
   NADP + L-Homoserine ⇌ NADPH + H+ + L-Aspartate4-semialdehyde  (cytosol)
   Genes: hhf:E2K99_10940

27. L-O-Phosphoserine phosphohydrolase, EC 3.1.3.3
   H2O + phosphoserine → Phosphate + L-Serine  (cytosol)
   Genes: hhf:E2K99_15530

28. L-Serine Ammonia-Lyase, EC 4.2.1.13, 4.3.1.17, 4.3.1.19
   L-Serine → NH3 + Pyruvate  (cytosol)
   Genes: hhf:E2K99_09160 or sus:Acid_7506 or hhf:E2K99_20070 or hhf:E2K99_00270

29. Cdp-Diacylglycerol:L-Serine 3-Phosphatidyltransferase, EC 2.7.8.8
   L-Serine + CDP-diacylglycerol ⇌ CMP + H+ + ps_BS  (cytosol)
   Genes: hhf:E2K99_08800

30. Tryptophan Synthase, EC 4.2.1.20
   L-Serine + Indoleglycerol phosphate ⇌ H2O + L-Tryptophan + Glyceraldehyde3-phosphate  (cytosol)
   Genes: hhf:E2K99_16945 or hhf:E2K99_16950

31. Aspartate Kinase, EC 2.7.2.4
   ATP + L-Aspartate ⇌ ADP + 4-Phospho-L-aspartate  (cytosol)
   Genes: hhf:E2K99_11190